One subsystem of lane122s000532_bin.1.p (franciscozorrilla/soil_auxo), a genome-scale metabolic model of an organism or community that the file does not name: 3 reactions and 2 genes.
The model file names no subsystems; reactions are grouped by the subsystem or pathway that their identifiers have in BiGG, VMH, KEGG or MetaCyc, so a group may be only a fragment of its pathway.

1. Acetyl-CoA synthase (propionate), EC 6.2.1.17
   ATP + CoA + Propionate (n-C3:0) -> AMP + Propanoyl-CoA + Diphosphate  (cytosol)
   Genes: NODE_1_length_1542392_cov_147_430823_247
   MetaNetX MNXR95222

2. Propionyl-CoA carboxylase, EC 6.4.1.3
   ATP + Bicarbonate + Propanoyl-CoA -> ADP + H+ + (S)-Methylmalonyl-CoA + Phosphate  (cytosol)
   Genes: NODE_3_length_604838_cov_116_876490_88
   Rhea 23720, 23721; KEGG R01859; MetaNetX MNXR103100

3. (S)-Methylmalonate semialdehyde:NAD+ oxidoreductase (CoA-propanoylating), EC 1.2.1.27
   CoA + (S)-Methylmalonate semialdehyde + NAD+ -> CO2 + NADH + Propanoyl-CoA  (cytosol)
   Rhea 31047, 31048; KEGG R00935; MetaNetX MNXR101666

Subsystem: Propanoate metabolism